Cardiolipin Biosynthesis CL(8:0/16:0/17:0/20:0) (SMP0234398)

Organism: Homo sapiens
Category: Metabolite Pathway / Metabolic

Reactions among these elements:
1. Dihydroxyacetone phosphate + NADH => Glycerol 3-phosphate + NAD; enzyme: Glycerol-3-phosphate dehydrogenase [NAD(+)], cytoplasmic (GPD1)
2. Octanoyl-CoA + Glycerol 3-phosphate => Coenzyme A + LysoPA(8:0/0:0); enzyme: Glycerol-3-phosphate acyltransferase (GPAM)

Proteins:
Glycerol-3-phosphate dehydrogenase [NAD(+)], cytoplasmic (GPD1, P21695); 1-Acyl-sn-glycerol-3-phosphate acyltransferase epsilon (AGPAT5, Q9NUQ2); Phosphatidate cytidylyltransferase 2 (CDS2, O95674); CDP-diacylglycerol--glycerol-3-phosphate 3-phosphatidyltransferase, mitochondrial (PGS1, Q32NB8); Phosphatidylglycerophosphatase and protein-tyrosine phosphatase 1 (PTPMT1, Q8WUK0); Cardiolipin synthase (CRLS1, Q9UJA2); Glycerol-3-phosphate acyltransferase

Genes in the diagram:
GPAM

Metabolites:
Coenzyme A; Cytidine monophosphate; Cytidine triphosphate; Dihydroxyacetone phosphate; Glycerol 3-phosphate; Hydrogen Ion; LysoPA(8:0/0:0); NAD; NADH; Octanoyl-CoA; PA(8:0/16:0); PG(16:0/16:0); Phosphate; Pyrophosphate; Water

Description:
Cardiolipin (CL) is an important component of the inner mitochondrial membrane where it constitutes about 20% of the total lipid composition. It is essential for the optimal function of numerous enzymes that are involved in mitochondrial energy metabolism (Wikipedia). Cardiolipin biosynthesis occurs mainly in the mitochondria, but there also exists an alternative synthesis route for CDP-diacylglycerol that takes place in the endoplasmic reticulum. This second route may supplement this pathway. All membrane-localized enzymes are coloured dark green in the image. First, dihydroxyacetone phosphate (or glycerone phosphate) from glycolysis is used by the cytosolic enzyme glycerol-3-phosphate dehydrogenase [NAD(+)] to synthesize sn-glycerol 3-phosphate. Second, the mitochondrial outer membrane enzyme glycerol-3-phosphate acyltransferase esterifies an acyl-group to the sn-1 position of sn-glycerol 3-phosphate to form 1-acyl-sn-glycerol 3-phosphate (lysophosphatidic acid or LPA). Third, the enzyme 1-acyl-sn-glycerol-3-phosphate acyltransferase converts LPA into phosphatidic acid (PA or 1,2-diacyl-sn-glycerol 3-phosphate) by esterifying an acyl-group to the sn-2 position of the glycerol backbone. PA is then transferred to the inner mitochondrial membrane to continue cardiolipin synthesis. Fourth, magnesium-dependent phosphatidate cytidylyltransferase catalyzes the conversion of PA into CDP-diacylglycerol. Fifth, CDP-diacylglycerol--glycerol-3-phosphate 3-phosphatidyltransferase synthesizes phosphatidylglycerophosphate (PGP). Sixth, phosphatidylglycerophosphatase and protein-tyrosine phosphatase dephosphorylates PGP to form phosphatidylglycerol (PG). Last, cardiolipin synthase catalyzes the synthesis of cardiolipin by transferring a phosphatidyl group from a second CDP-diacylglycerol to PG. It requires a divalent metal cation cofactor.

References:
PMID 16678169, PMID 21173190, PMID 22409430, PMID 16460752, PMID 24549054, PMID 7772607, PMID 14702039, PMID 17974005